Biosynthesis of nucleotide sugars - Hyphococcus formosus
KEGG pathway hfo01250
Organism: Hyphococcus formosus (Prokaryotes > Bacteria > Alphaproteobacteria > Hyphococcus)
Derived from the reference map by orthology, which does not show that the pathway is active here.
Only part of this genome's gene assignments is listed here.
Class: Pathway map

[UDP-MurNAc biosynthesis, Fru-6P => UDP-MurNAc (module M00995, complete in this genome)]
(1) D-Fructose 6-phosphate => D-Glucosamine 6-phosphate. Reaction R00768.
(2) D-Glucosamine 6-phosphate => alpha-D-Glucosamine 1-phosphate. alpha-D-Glucosamine 1-phosphate <=> D-Glucosamine 6-phosphate (R02060, EC 5.4.2.10). Catalysed by phosphoglucosamine mutase: glmM (ABFZ83_10300).
(3) alpha-D-Glucosamine 1-phosphate => N-Acetyl-alpha-D-glucosamine 1-phosphate. Acetyl-CoA + alpha-D-Glucosamine 1-phosphate <=> CoA + N-Acetyl-alpha-D-glucosamine 1-phosphate (R05332, EC 2.3.1.157). Catalysed by bifunctional UDP-N-acetylglucosamine pyrophosphorylase / glucosamine-1-phosphate N-acetyltransferase: glmU (ABFZ83_09520).
(4) N-Acetyl-alpha-D-glucosamine 1-phosphate => UDP-N-acetyl-alpha-D-glucosamine. UTP + N-Acetyl-alpha-D-glucosamine 1-phosphate <=> Diphosphate + UDP-N-acetyl-alpha-D-glucosamine (R00416, EC 2.7.7.23). Catalysed by bifunctional UDP-N-acetylglucosamine pyrophosphorylase / glucosamine-1-phosphate N-acetyltransferase: glmU.
(5) UDP-N-acetyl-alpha-D-glucosamine => UDP-N-acetyl-3-(1-carboxyvinyl)-D-glucosamine. Phosphoenolpyruvate + UDP-N-acetyl-alpha-D-glucosamine <=> UDP-N-acetyl-3-(1-carboxyvinyl)-D-glucosamine + Orthophosphate (R00660, EC 2.5.1.7). Catalysed by UDP-N-acetylglucosamine 1-carboxyvinyltransferase: murA (ABFZ83_04685).
(6) UDP-N-acetyl-3-(1-carboxyvinyl)-D-glucosamine => UDP-N-acetylmuramate. UDP-N-acetylmuramate + NAD+ <=> UDP-N-acetyl-3-(1-carboxyvinyl)-D-glucosamine + NADH + H+ (R03191, EC 1.3.1.98). Catalysed by UDP-N-acetylmuramate dehydrogenase: murB (ABFZ83_01220). Alternatively: UDP-N-acetylmuramate + NADP+ <=> UDP-N-acetyl-3-(1-carboxyvinyl)-D-glucosamine + NADPH + H+ (R03192, EC 1.3.1.98). Catalysed by UDP-N-acetylmuramate dehydrogenase: murB.

[dTDP-L-Rha biosynthesis, Glc-1P => dTDP-L-Rha (module M00793, complete in this genome)]
(1) D-Glucose 1-phosphate => dTDP-glucose. dTTP + D-Glucose 1-phosphate <=> Diphosphate + dTDP-glucose (R02328, EC 2.7.7.24). Catalysed by glucose-1-phosphate thymidylyltransferase: rfbA (ABFZ83_10190).
(2) dTDP-glucose => dTDP-4-oxo-6-deoxy-D-glucose. dTDP-glucose <=> dTDP-4-oxo-6-deoxy-D-glucose + H2O (R06513, EC 4.2.1.46). Catalysed by dTDP-glucose 4,6-dehydratase: rfbB (ABFZ83_10180).
(3) dTDP-4-oxo-6-deoxy-D-glucose <=> dTDP-4-dehydro-beta-L-rhamnose (R06514, EC 5.1.3.13). Catalysed by dTDP-4-dehydrorhamnose 3,5-epimerase: rfbC (ABFZ83_10660).
(4) dTDP-4-dehydro-beta-L-rhamnose => dTDP-L-rhamnose. dTDP-L-rhamnose + NADP+ <=> dTDP-4-dehydro-beta-L-rhamnose + NADPH + H+ (R02777, EC 1.1.1.133). Catalysed by dTDP-4-dehydrorhamnose reductase: rfbD (ABFZ83_10185).

[UDP-Glc biosynthesis, Glc => UDP-Glc (module M00549, complete in this genome)]
(1) alpha-D-Glucose => alpha-D-Glucose 6-phosphate. ATP + alpha-D-Glucose <=> ADP + alpha-D-Glucose 6-phosphate (R01786, EC 2.7.1.2). Catalysed by glucokinase: glk (ABFZ83_07645).
(2) alpha-D-Glucose 6-phosphate => D-Glucose 1-phosphate. Reaction R00959.
(3) D-Glucose 1-phosphate => UDP-glucose. UTP + D-Glucose 1-phosphate <=> Diphosphate + UDP-glucose (R00289, EC 2.7.7.9). Catalysed by UTP--glucose-1-phosphate uridylyltransferase: galU (ABFZ83_03765).

[CMP-KDO biosynthesis, ribulose-5P => CMP-KDO (module M00063, partly present)]
(1) D-Ribulose 5-phosphate => D-Arabinose 5-phosphate. Reaction R01530.
(2) D-Arabinose 5-phosphate => 3-Deoxy-D-manno-octulosonate 8-phosphate. 3-Deoxy-D-manno-octulosonate 8-phosphate + Orthophosphate <=> Phosphoenolpyruvate + D-Arabinose 5-phosphate + H2O (R03254, EC 2.5.1.55). Catalysed by 2-dehydro-3-deoxyphosphooctonate aldolase (KDO 8-P synthase): kdsA (ABFZ83_04535).
(3) 3-Deoxy-D-manno-octulosonate 8-phosphate => 3-Deoxy-D-manno-octulosonate. Reaction R03350.
(4) 3-Deoxy-D-manno-octulosonate => CMP-3-deoxy-D-manno-octulosonate. CTP + 3-Deoxy-D-manno-octulosonate <=> Diphosphate + CMP-3-deoxy-D-manno-octulosonate (R03351, EC 2.7.7.38). Catalysed by 3-deoxy-manno-octulosonate cytidylyltransferase (CMP-KDO synthetase): kdsB (ABFZ83_09865).

[Further reactions]
* GDP-mannose => GDP-4-dehydro-6-deoxy-D-mannose. GDP-mannose <=> GDP-4-dehydro-6-deoxy-D-mannose + H2O (R00888, EC 4.2.1.47). Catalysed by GDPmannose 4,6-dehydratase: gmd (ABFZ83_10725).
* UDP-glucose <=> UDP-alpha-D-galactose (R00291, EC 5.1.3.2). Catalysed by UDP-glucose 4-epimerase: galE (ABFZ83_00010), galE (ABFZ83_09875).
* alpha-D-Glucose 6-phosphate <=> D-Fructose 6-phosphate (R13199, EC 5.3.1.9). Catalysed by glucose-6-phosphate isomerase: pgi (ABFZ83_14010).

[Modules complete in this genome]
* UDP-Glc biosynthesis, Glc => UDP-Glc (M00549)
* dTDP-L-Rha biosynthesis, Glc-1P => dTDP-L-Rha (M00793)
* UDP-GlcNAc biosynthesis, prokaryotes, Fru-6P => UDP-GlcNAc (M00909)
* UDP-MurNAc biosynthesis, Fru-6P => UDP-MurNAc (M00995)
